EMBL GEMs Bordetella hinzii F582: 4 hydroxyphenylacetate catabolism
Organism: Bordetella hinzii F582
8 reactions and 5 genes.
The model file names no subsystems; reactions are grouped by the subsystem or pathway that their identifiers have in BiGG, VMH, KEGG or MetaCyc, so a group may be only a fragment of its pathway.

1. 4 hydroxyphenylacetate 3 monooxygenase FADH2 (4HOXPACMOF), EC 1.14.14.9
   FADH2 + O2 + 4-Hydroxyphenylacetate → FAD + H2O + 3-4-Dihydroxyphenylacetate  (cytosol)
   Genes: WP_029580079.1

2. 3 4 dihydroxyphenylacetate 2 3 dioxygenase (DHPDO), EC 1.13.11.15
   O2 + 3-4-Dihydroxyphenylacetate → H+ + 2-Hydroxy-5-carboxymethylmuconate-Semialdehyde  (cytosol)
   Genes: cnbCb [WP_029578398_1]

3. 4 carboxy 2 hydroxymuconate 6 semialdehyde dehydrogenase (CMCMSAD), EC 1.2.1.60
   H2O + NAD+ + 2-Hydroxy-5-carboxymethylmuconate-Semialdehyde → 2 H+ + NADH + 5-Carboxymethyl-2-hydroxymuconate  (cytosol)
   Genes: EL326_RS18690 [WP_029578083_1]

4. 5 carboxymethyl 2 hydroxymuconate delta isomerase (CMHMI), EC 5.3.3.10
   5-Carboxymethyl-2-hydroxymuconate → 5-Carboxy-2-oxohept-3-enedioate  (cytosol)

5. 5 carboxy 2 oxohept 3 enedioate decarboxylation (OPTCCL)
   H+ + 5-Carboxy-2-oxohept-3-enedioate → CO2 + 2-Hydroxyhepta-2-4-dienedioate  (cytosol)
   Genes: EL326_RS20235 [WP_029578340_1]

6. 2hh24dd hydratase (2HH24DDH)
   H2O + 2-Hydroxyhepta-2-4-dienedioate → 4-Hydroxy-2-ketopimelate  (cytosol)

7. 4h2kpi Lyase (4H2KPILY), EC 4.1.2.52
   4-Hydroxy-2-ketopimelate → Pyruvate + Succinic semialdehyde  (cytosol)
   Genes: WP_029578386.1

8. 4 hydroxyphenylacetate 3 monooxygenase nadh (HPA3MO), EC 1.14.14.9
   H+ + NADH + O2 + 4-Hydroxyphenylacetate → H2O + NAD+ + 3-4-Dihydroxyphenylacetate  (cytosol)
   Genes: WP_029580079.1